One subsystem of SRR9222096.asm1 (Gibbons-Lab/2021_microbiome_course_data), a genome-scale metabolic model of an organism or community that the file does not name: 130 reactions and 90 genes.
The model file names no subsystems; reactions are grouped by the subsystem or pathway that their identifiers have in BiGG, VMH, KEGG or MetaCyc, so a group may be only a fragment of its pathway.

1. 3  AMP transport inout via proton symport
   3 AMP [extracellular space] + H+ [extracellular space] -> 3 AMP [cytosol] + H+ [cytosol]

2. 3  CMP transport in via proton symport
   3 CMP [extracellular space] + H+ [extracellular space] -> 3 CMP [cytosol] + H+ [cytosol]

3. 3 methylbutanoic acid transport H symport
   3 methylbutanoic acid [cytosol] + H+ [cytosol] <-> 3 methylbutanoic acid [extracellular space] + H+ [extracellular space]

4. 3  UMP transport in via proton symport
   3 UMP [extracellular space] + H+ [extracellular space] -> 3 UMP [cytosol] + H+ [cytosol]

5. Trans-4-Hydroxy-L-proline transport (transport mechanism unknown - evidence from biolog data)
   Trans 4 Hydroxy L proline [extracellular space] <-> Trans 4 Hydroxy L proline [cytosol]

6. 5-Dehydro-D-gluconate transport (transport mechanism unknown - evidence from biolog data)
   5-Dehydro-D-gluconate [extracellular space] <-> 5-Dehydro-D-gluconate [cytosol]

7. 5 Methylthio D ribose transport inout via proton symport
   5-Methylthio-D-ribose [extracellular space] + H+ [extracellular space] -> 5-Methylthio-D-ribose [cytosol] + H+ [cytosol]

8. Adenosine transport in via proton symport
   Adenosine [extracellular space] + H+ [extracellular space] -> Adenosine [cytosol] + H+ [cytosol]
   Genes: k141_510_30

9. L-alanine transport via ABC system
   L-Alanine [extracellular space] + ATP [cytosol] + H2O [cytosol] -> ADP [cytosol] + L-Alanine [cytosol] + H+ [cytosol] + Phosphate [cytosol]
   Genes: k141_363_35 or k141_413_59 or k141_413_62 or k141_526_131

10. D-Allose transport (transport mechanism unknown - evidence from biolog data)
   D-Allose [extracellular space] <-> D-Allose [cytosol]

11. L-arabinose transport via proton symport
   L-Arabinose [extracellular space] + H+ [extracellular space] -> L-Arabinose [cytosol] + H+ [cytosol]
   Genes: k141_177_119 or k141_32_20

12. L asparagine reversible transport via proton symport
   L-Asparagine [extracellular space] + H+ [extracellular space] -> L-Asparagine [cytosol] + H+ [cytosol]
   Genes: k141_526_143

13. L-aspartate transport via ABC system, EC 3.6.3.21
   L-Aspartate [extracellular space] + ATP [cytosol] + H2O [cytosol] -> ADP [cytosol] + L-Aspartate [cytosol] + H+ [cytosol] + Phosphate [cytosol]
   Genes: k141_129_34 or k141_363_35 or k141_413_62 or k141_526_131

14. L aspartate reversible transport via proton symport
   L-Aspartate [extracellular space] + H+ [extracellular space] -> L-Aspartate [cytosol] + H+ [cytosol]
   Genes: k141_526_143

15. Biotin ABC transporter
   ATP [cytosol] + Biotin [extracellular space] + H2O [cytosol] -> ADP [cytosol] + Biotin [cytosol] + H+ [cytosol] + Phosphate [cytosol]
   Genes: k141_421_152

16. Calcium efflux  via ABC system, EC 3.6.3.8
   ATP [cytosol] + Calcium [cytosol] + H2O [cytosol] -> ADP [cytosol] + Calcium [extracellular space] + H+ [cytosol] + Phosphate [cytosol]
   Genes: k141_469_64

17. Cytochrome c peroxidase
   2 Ferrocytochrome c C42H53FeN8O6S2 [cytosol] + Hydrogen peroxide [periplasm] -> 2 Ferricytochrome c C42H52FeN8O6S2 [cytosol] + 2 H2O [periplasm]
   Genes: k141_65_65

18. Cadmium transport out via ABC system, EC 3.6.3.3, 3.6.3.46
   ATP [cytosol] + Cadmium [cytosol] + H2O [cytosol] -> ADP [cytosol] + Cadmium [extracellular space] + H+ [cytosol] + Phosphate [cytosol]
   Genes: k141_189_27 or k141_65_205

19. Cellobiose transport via ATP transporter
   ATP [cytosol] + Cellobiose [extracellular space] + H2O [cytosol] -> ADP [cytosol] + Cellobiose [cytosol] + H+ [cytosol] + Phosphate [cytosol]
   Genes: k141_413_62

20. Choline sulfate transport in via ABC system
   ATP [cytosol] + Choline sulfate [extracellular space] + H2O [cytosol] -> ADP [cytosol] + Choline sulfate [cytosol] + H+ [cytosol] + Phosphate [cytosol]
   Genes: k141_32_58

21. Cys Gly transport in via symport
   Cys Gly [extracellular space] + H+ [extracellular space] -> Cys Gly [cytosol] + H+ [cytosol]

22. L-cysteine transport via ABC system, EC 3.6.3.21
   ATP [cytosol] + L-Cysteine [extracellular space] + H2O [cytosol] -> ADP [cytosol] + L-Cysteine [cytosol] + H+ [cytosol] + Phosphate [cytosol]
   Genes: k141_129_34 or k141_363_35 or k141_413_62 or k141_526_131

23. Cytidine transport in via proton symport
   Cytidine [extracellular space] + H+ [extracellular space] -> Cytidine [cytosol] + H+ [cytosol]
   Genes: k141_510_30

24. Major Facilitator(MFS) TCDB:2.A.1.14.6
   Chloride [extracellular space] <-> Chloride [cytosol]
   Genes: k141_100_41

25. D-alanine transport via proton symport
   D-Alanine [extracellular space] + H+ [extracellular space] -> D-Alanine [cytosol] + H+ [cytosol]
   Genes: k141_543_27

26. Dextrin transport in via proton symport
   Dextrin [extracellular space] + H+ [extracellular space] -> Dextrin [cytosol] + H+ [cytosol]

27. 5-Deoxy-D-ribose transport by diffusion
   5'-deoxyribose [cytosol] -> 5'-deoxyribose [extracellular space]

28. D-serine transport via proton symport
   H+ [extracellular space] + D-Serine [extracellular space] -> H+ [cytosol] + D-Serine [cytosol]
   Genes: k141_543_27

29. Iron (II) transport via ABC system
   ATP [cytosol] + Fe2+ [extracellular space] + H2O [cytosol] -> ADP [cytosol] + Fe2+ [cytosol] + H+ [cytosol] + Phosphate [cytosol]
   Genes: k141_421_114 or k141_65_97 or (k141_275_7 and k141_65_97) or (k141_348_1 and k141_65_97)

30. Iron transport from ferric-dicitrate via ABC system
   ATP [cytosol] + Fe(III)dicitrate [extracellular space] + H2O [cytosol] -> ADP [cytosol] + 2 Citrate [cytosol] + Iron (Fe3+) [cytosol] + H+ [cytosol] + Phosphate [cytosol]
   Genes: k141_348_1

31. Iron (III) transport via ABC system, EC 3.6.3.30
   ATP [cytosol] + Iron (Fe3+) [extracellular space] + H2O [cytosol] -> ADP [cytosol] + Iron (Fe3+) [cytosol] + H+ [cytosol] + Phosphate [cytosol]
   Genes: k141_245_2 or k141_275_6 or k141_275_7 or k141_421_129 or k141_479_69 or k141_65_97 or (k141_245_2 and k141_275_7) or (k141_275_6 and k141_275_7) or (k141_275_7 and k141_65_97)

32. Iron  III  dicitrate transport via ABC system
   ATP [cytosol] + 2 Citrate [extracellular space] + Iron (Fe3+) [extracellular space] + H2O [cytosol] -> ADP [cytosol] + 2 Citrate [cytosol] + Iron (Fe3+) [cytosol] + H+ [cytosol] + Phosphate [cytosol]
   Genes: k141_245_2 or k141_275_7 or k141_421_132 or (k141_245_2 and k141_275_7) or (k141_275_7 and k141_449_1)

33. D-fructose transport in via proton symport (periplasm)
   D-Fructose [periplasm] + H+ [periplasm] -> D-Fructose [cytosol] + H+ [cytosol]
   Genes: k141_177_119

34. L-Fucose transport (transport mechanism unknown - evidence from biolog data)
   L-Fucose [extracellular space] <-> L-Fucose [cytosol]

35. D galactose transport in via proton symport
   D-Galactose [extracellular space] + H+ [extracellular space] -> D-Galactose [cytosol] + H+ [cytosol]
   Genes: k141_177_119 or k141_32_66

36. D gluconate transport via proton symport
   D Gluconate [extracellular space] + H+ [extracellular space] -> D Gluconate [cytosol] + H+ [cytosol]
   Genes: k141_377_79

37. D-gluconate transport via proton symport, reversible
   D-Gluconate [extracellular space] + H+ [extracellular space] -> D-Gluconate [cytosol] + H+ [cytosol]
   Genes: k141_377_79 or k141_425_49

38. L-glutamine transport via ABC system, EC 3.6.3.21
   ATP [cytosol] + L-Glutamine [extracellular space] + H2O [cytosol] -> ADP [cytosol] + L-Glutamine [cytosol] + H+ [cytosol] + Phosphate [cytosol]
   Genes: k141_129_34 or k141_363_35 or k141_413_62 or k141_479_80 or k141_526_131 or k141_543_14

39. Glucan transport via ATP transporter
   ATP [cytosol] + Beta-1,3/1,4-glucan (Barley, n=6, Glc beta1->3,4 Glc) [extracellular space] + H2O [cytosol] -> ADP [cytosol] + Beta-1,3/1,4-glucan (Barley, n=6, Glc beta1->3,4 Glc) [cytosol] + H+ [cytosol] + Phosphate [cytosol]

40. Glucan transport via ATP transporter
   ATP [cytosol] + Beta-1,3/1,4-glucan (Barley, n=4, Glc beta1->3,4 Glc) [extracellular space] + H2O [cytosol] -> ADP [cytosol] + Beta-1,3/1,4-glucan (Barley, n=4, Glc beta1->3,4 Glc) [cytosol] + H+ [cytosol] + Phosphate [cytosol]

41. L-glutamate transport via ABC system, EC 3.6.3.21
   ATP [cytosol] + L-Glutamate [extracellular space] + H2O [cytosol] -> ADP [cytosol] + L-Glutamate [cytosol] + H+ [cytosol] + Phosphate [cytosol]
   Genes: k141_129_34 or k141_363_35 or k141_413_62 or k141_479_80 or k141_526_131

42. Glycine betaine transport via ABC system
   ATP [cytosol] + Glycine betaine [extracellular space] + H2O [cytosol] -> ADP [cytosol] + Glycine betaine [cytosol] + H+ [cytosol] + Phosphate [cytosol]
   Genes: k141_32_58 or k141_413_59 or k141_526_15 or (k141_32_58 and k141_32_59) or (k141_32_58 and k141_32_59 and k141_32_60) or (k141_32_58 and k141_32_59 and k141_451_12)

43. Glutathione transport
   ATP [cytosol] + Reduced glutathione [extracellular space] + H2O [cytosol] -> ADP [cytosol] + Reduced glutathione [cytosol] + H+ [cytosol] + Phosphate [cytosol]
   Genes: k141_129_34

44. H2s transport (diffusion)
   Hydrogen sulfide [cytosol] <-> Hydrogen sulfide [extracellular space]
   Genes: none (spontaneous)

45. Bicarbonate transport via ABC
   ATP [cytosol] + H2O [cytosol] + Bicarbonate [extracellular space] -> ADP [cytosol] + H+ [cytosol] + Bicarbonate [cytosol] + Phosphate [cytosol]
   Genes: k141_363_49 and k141_451_11

46. Heme transport via ABC system, EC 3.6.3.41
   ATP [cytosol] + H2O [cytosol] + Protoheme [extracellular space] -> ADP [cytosol] + H+ [cytosol] + Protoheme [cytosol] + Phosphate [cytosol]
   Genes: k141_275_7

47. L-histidine transport via ABC system, EC 3.6.3.21
   ATP [cytosol] + H2O [cytosol] + L-Histidine [extracellular space] -> ADP [cytosol] + H+ [cytosol] + L-Histidine [cytosol] + Phosphate [cytosol]
   Genes: k141_363_35 or k141_413_62 or k141_479_4 or k141_526_131

48. Hydroxymethl pyrimidine phosphate ABC transport
   4-Amino-5-hydroxymethyl-2-methylpyrimidine [extracellular space] + ATP [cytosol] + H2O [cytosol] -> 4-Amino-5-hydroxymethyl-2-methylpyrimidine [cytosol] + ADP [cytosol] + H+ [cytosol] + Phosphate [cytosol]
   Genes: k141_50_24

49. Na+/succinate symporter
   Sodium [extracellular space] + Succinate [extracellular space] -> Sodium [cytosol] + Succinate [cytosol]
   Genes: k141_177_24

50. Indoleacetaldehyde transport  extracellular
   Indole 3 acetaldehyde [cytosol] <-> Indole 3 acetaldehyde [extracellular space]

51. L-isoleucine transport via ABC system
   ATP [cytosol] + H2O [cytosol] + L-Isoleucine [extracellular space] -> ADP [cytosol] + H+ [cytosol] + L-Isoleucine [cytosol] + Phosphate [cytosol]
   Genes: k141_363_35 or k141_413_59 or k141_413_62 or k141_526_131

52. Inositol transport in via ABC transport
   ATP [cytosol] + H2O [cytosol] + Myo-Inositol [extracellular space] -> ADP [cytosol] + H+ [cytosol] + Myo-Inositol [cytosol] + Phosphate [cytosol]
   Genes: k141_479_80

53. Inositol transport in via proton symport
   H+ [extracellular space] + Myo-Inositol [extracellular space] -> H+ [cytosol] + Myo-Inositol [cytosol]
   Genes: k141_177_119

54. Lactose transport via ABC system (import)
   ATP [cytosol] + H2O [cytosol] + Lactose [extracellular space] -> ADP [cytosol] + H+ [cytosol] + Lactose [cytosol] + Phosphate [cytosol]
   Genes: k141_425_1

55. L-leucine transport via ABC system
   ATP [cytosol] + H2O [cytosol] + L-Leucine [extracellular space] -> ADP [cytosol] + H+ [cytosol] + L-Leucine [cytosol] + Phosphate [cytosol]
   Genes: k141_363_35 or k141_413_59 or k141_413_62 or k141_526_131

56. L leucine reversible transport via proton symport
   H+ [extracellular space] + L-Leucine [extracellular space] -> H+ [cytosol] + L-Leucine [cytosol]
   Genes: k141_65_34

57. Lipoate transport via proton symport
   H+ [extracellular space] + Lipoate [extracellular space] -> H+ [cytosol] + Lipoate [cytosol]
   Genes: k141_177_66

58. Laminoribiose transport via ABC-transporter
   ATP [cytosol] + H2O [cytosol] + Laminaribiose [extracellular space] -> ADP [cytosol] + H+ [cytosol] + Laminaribiose [cytosol] + Phosphate [cytosol]

59. Malate HNa lactate antiporter
   2 H+ [extracellular space] + L-Lactate [cytosol] + L-Malate [extracellular space] + Sodium [cytosol] -> 2 H+ [cytosol] + L-Lactate [extracellular space] + L-Malate [cytosol] + Sodium [extracellular space]
   Genes: k141_75_66 or k141_75_67

60. L malate reversible transport via proton symport
   H+ [extracellular space] + L-Malate [extracellular space] -> H+ [cytosol] + L-Malate [cytosol]
   Genes: k141_526_143

61. Namalate symporter
   L-Malate [extracellular space] + Sodium [extracellular space] -> L-Malate [cytosol] + Sodium [cytosol]
   Genes: k141_177_24

62. Mannobiose transport via ABC transporter
   ATP [cytosol] + H2O [cytosol] + Mannobiose (beta-1,4) [extracellular space] -> ADP [cytosol] + H+ [cytosol] + Mannobiose (beta-1,4) [cytosol] + Phosphate [cytosol]
   Genes: k141_413_62

63. Mannotriose transport via ABC transporter
   ATP [cytosol] + H2O [cytosol] + Mannotriose (beta-1,4) [extracellular space] -> ADP [cytosol] + H+ [cytosol] + Mannotriose (beta-1,4) [cytosol] + Phosphate [cytosol]
   Genes: k141_413_62

64. Mannotetraose transport via ABC transporter
   ATP [cytosol] + H2O [cytosol] + Mannotetraose [extracellular space] -> ADP [cytosol] + H+ [cytosol] + Mannotetraose [cytosol] + Phosphate [cytosol]
   Genes: k141_413_62

65. L methionine R oxide transport via ABC system
   ATP [cytosol] + H2O [cytosol] + L methionine R oxide [extracellular space] -> ADP [cytosol] + H+ [cytosol] + L methionine R oxide [cytosol] + Phosphate [cytosol]
   Genes: k141_32_58 or k141_526_55

66. L methionine S oxide transport via ABC system
   ATP [cytosol] + H2O [cytosol] + L Methionine S oxide [extracellular space] -> ADP [cytosol] + H+ [cytosol] + L Methionine S oxide [cytosol] + Phosphate [cytosol]
   Genes: k141_32_58 or k141_526_55

67. L-methionine transport via ABC system
   ATP [cytosol] + H2O [cytosol] + L-Methionine [extracellular space] -> ADP [cytosol] + H+ [cytosol] + L-Methionine [cytosol] + Phosphate [cytosol]
   Genes: k141_32_58 or k141_363_35 or k141_413_62 or k141_479_80 or k141_526_131 or k141_526_55

68. Na+/fumarate symporter
   Fumarate [extracellular space] + Sodium [extracellular space] -> Fumarate [cytosol] + Sodium [cytosol]
   Genes: k141_177_24

69. Methanesulfonate transport via ABC system
   ATP [cytosol] + H2O [cytosol] + Methanesulfonate [extracellular space] -> ADP [cytosol] + H+ [cytosol] + Methanesulfonate [cytosol] + Phosphate [cytosol]
   Genes: k141_377_3

70. NADH: quinone oxidoreductas, NQR-type
   4 H+ [cytosol] + Sodium [cytosol] + NADH [cytosol] + Ubiquinone-8 [cytosol] -> 3 H+ [periplasm] + Sodium [periplasm] + NAD+ [cytosol] + Ubiquinol-8 [cytosol]
   Genes: k141_54_10 and k141_54_11 and k141_54_6 and k141_54_7 and k141_54_8

71. Potassium/sodium symport system (periplasm)
   Potassium [periplasm] + Sodium [periplasm] -> Potassium [cytosol] + Sodium [cytosol]
   Genes: k141_177_115

72. Potassium transport via uniport (facilitated diffusion)
   Potassium [extracellular space] <-> Potassium [cytosol]
   Genes: k141_75_10

73. NAKtr
   Potassium [cytosol] + Sodium [extracellular space] -> Potassium [extracellular space] + Sodium [cytosol]
   Genes: k141_385_68

74. Potassium ABC transporter, EC 3.6.3.10, 3.6.3.12
   ATP [cytosol] + H2O [cytosol] + Potassium [extracellular space] -> ADP [cytosol] + H+ [cytosol] + Potassium [cytosol] + Phosphate [cytosol]
   Genes: k141_173_17 or k141_173_18 or k141_177_132 or (k141_173_17 and k141_173_18)

75. Sodium proton antiporter (H:NA is 2)
   2 H+ [extracellular space] + Sodium [cytosol] -> 2 H+ [cytosol] + Sodium [extracellular space]
   Genes: (k141_100_21 and k141_159_8) or (k141_100_21 and k141_75_67)

76. Octadecenoate transport via proton symport
   H+ [periplasm] + Octadecenoate (n-C18:1) [periplasm] -> H+ [cytosol] + Octadecenoate (n-C18:1) [cytosol]

77. OXAt_1
   Oxalate [extracellular space] <-> Oxalate [cytosol]

78. PIMEtr
   Pimelate [extracellular space] -> Pimelate [cytosol]

79. Phosphate transport via ABC system, EC 3.6.3.27
   ATP [cytosol] + H2O [cytosol] + Phosphate [extracellular space] -> ADP [cytosol] + H+ [cytosol] + 2 Phosphate [cytosol]
   Genes: k141_411_64 or k141_413_83 or k141_413_84 or k141_413_85 or (k141_413_84 and k141_413_85) or (k141_413_83 and k141_413_84 and k141_413_85) or (k141_413_83 and k141_413_85 and k141_78_6) or (k141_411_64 and k141_413_83 and k141_413_84 and k141_413_85)

80. Phosphate transport in/out via three Na+ symporter
   3 Sodium [extracellular space] + Phosphate [extracellular space] -> 3 Sodium [cytosol] + Phosphate [cytosol]
   Genes: k141_50_113

81. Inorganic diphosphatase (sodium translocation)
   H2O [cytosol] + Sodium [cytosol] + Diphosphate [cytosol] -> H+ [cytosol] + Sodium [extracellular space] + 2 Phosphate [cytosol]
   Genes: k141_73_140

82. Diphosphate transport in via ABC system
   ATP [cytosol] + H2O [cytosol] + Diphosphate [extracellular space] -> ADP [cytosol] + H+ [cytosol] + Phosphate [cytosol] + Diphosphate [cytosol]
   Genes: k141_411_64 and k141_413_83 and k141_413_84 and k141_413_85

83. L-proline transport via ABC system
   ATP [cytosol] + H2O [cytosol] + L-Proline [extracellular space] -> ADP [cytosol] + H+ [cytosol] + Phosphate [cytosol] + L-Proline [cytosol]
   Genes: k141_363_35 or k141_413_62 or k141_526_131 or k141_526_15 or (k141_32_58 and k141_32_59) or (k141_32_58 and k141_32_59 and k141_32_60)

84. Putrescine transport via ABC system, EC 3.6.3.31
   ATP [cytosol] + H2O [cytosol] + Putrescine [extracellular space] -> ADP [cytosol] + H+ [cytosol] + Phosphate [cytosol] + Putrescine [cytosol]
   Genes: k141_275_6 or k141_479_69 or (k141_479_69 and k141_479_70 and k141_479_71) or (k141_479_69 and k141_479_71 and k141_479_72) or (k141_479_69 and k141_479_70 and k141_479_71 and k141_479_72)

85. Raffinose transport in via proton symport
   H+ [extracellular space] + Raffinose [extracellular space] -> H+ [cytosol] + Raffinose [cytosol]

86. Riboflavin transport in via proton symport
   H+ [extracellular space] + Riboflavin C17H20N4O6 [extracellular space] -> H+ [cytosol] + Riboflavin C17H20N4O6 [cytosol]
   Genes: k141_421_152

87. SALCt
   Salicylate [extracellular space] <-> Salicylate [cytosol]

88. L-serine transport via ABC system (periplasm)
   ATP [cytosol] + H2O [cytosol] + L-Serine [periplasm] -> ADP [cytosol] + H+ [cytosol] + Phosphate [cytosol] + L-Serine [cytosol]
   Genes: k141_413_59

89. Siderophore Mediated Iron Acquisition: Staphyloferrin B transport via ABC
   ATP [cytosol] + H2O [cytosol] + Iron bound extracellular staphyloferrin A [extracellular space] -> ADP [cytosol] + Fe2+ [cytosol] + H+ [cytosol] + Phosphate [cytosol] + Staphyloferrin A [cytosol]
   Genes: k141_275_7 and k141_65_97

90. Siderophore Mediated Iron Acquisition: Staphyloferrin A export
   ATP [cytosol] + H2O [cytosol] + Staphyloferrin A [cytosol] -> ADP [cytosol] + H+ [cytosol] + Phosphate [cytosol] + Staphyloferrin A [extracellular space]
   Genes: k141_348_1 and k141_65_97

91. Sulfate transport in via proton symport
   H+ [extracellular space] + Sulfate [extracellular space] -> H+ [cytosol] + Sulfate [cytosol]
   Genes: k141_484_152

92. Spermidine transport via ABC system, EC 3.6.3.31
   ATP [cytosol] + H2O [cytosol] + Spermidine [extracellular space] -> ADP [cytosol] + H+ [cytosol] + Phosphate [cytosol] + Spermidine [cytosol]
   Genes: k141_479_69 or k141_479_71 or (k141_479_69 and k141_479_70 and k141_479_71) or (k141_479_69 and k141_479_71 and k141_479_72) or (k141_479_69 and k141_479_70 and k141_479_71 and k141_479_72)

93. Sulfate transport via ABC system, EC 3.6.3.25
   ATP [cytosol] + H2O [cytosol] + Sulfate [extracellular space] -> ADP [cytosol] + H+ [cytosol] + Phosphate [cytosol] + Sulfate [cytosol]
   Genes: k141_145_45 or k141_451_12 or k141_484_152 or k141_543_14

94. Sulfur diffusion
   Sulfur [extracellular space] <-> Sulfur [cytosol]
   Genes: none (spontaneous)

95. Thymidine transport in via proton symport
   H+ [extracellular space] + Thymidine [extracellular space] -> H+ [cytosol] + Thymidine [cytosol]
   Genes: k141_510_30

96. L threonine reversible transport via proton symport
   H+ [extracellular space] + L-Threonine [extracellular space] -> H+ [cytosol] + L-Threonine [cytosol]
   Genes: k141_274_45

97. Thiosulfate transport via ABC system, EC 3.6.3.25
   ATP [cytosol] + H2O [cytosol] + Thiosulfate [extracellular space] -> ADP [cytosol] + H+ [cytosol] + Phosphate [cytosol] + Thiosulfate [cytosol]
   Genes: k141_145_45 or k141_451_12

98. Urate permease
   H+ [extracellular space] + Urate [extracellular space] -> H+ [cytosol] + Urate [cytosol]
   Genes: k141_421_64

99. Uracil transport in via proton symport
   H+ [extracellular space] + Uracil [extracellular space] -> H+ [cytosol] + Uracil [cytosol]
   Genes: k141_421_64

100. L-valine transport via ABC system
   ATP [cytosol] + H2O [cytosol] + L-Valine [extracellular space] -> ADP [cytosol] + H+ [cytosol] + Phosphate [cytosol] + L-Valine [cytosol]
   Genes: k141_363_35 or k141_413_59 or k141_413_62 or k141_526_131

101. L valine reversible transport via proton symport
   H+ [extracellular space] + L-Valine [extracellular space] -> H+ [cytosol] + L-Valine [cytosol]
   Genes: k141_65_34

102. Xanthine transport in via proton symport
   H+ [extracellular space] + Xanthine [extracellular space] -> H+ [cytosol] + Xanthine [cytosol]
   Genes: k141_421_64

103. Xylotriose ABC transport
   ATP [cytosol] + H2O [cytosol] + Xylotriose [extracellular space] -> ADP [cytosol] + H+ [cytosol] + Phosphate [cytosol] + Xylotriose [cytosol]
   Genes: k141_363_49

104. Oligo-xylan ABC transport
   ATP [cytosol] + H2O [cytosol] + Xylan (4 backbone units, 1 glcur side chain) [extracellular space] -> ADP [cytosol] + H+ [cytosol] + Phosphate [cytosol] + Xylan (4 backbone units, 1 glcur side chain) [cytosol]
   Genes: k141_363_49

105. Xylobiose ABC transport
   ATP [cytosol] + H2O [cytosol] + Xylobiose [extracellular space] -> ADP [cytosol] + H+ [cytosol] + Phosphate [cytosol] + Xylobiose [cytosol]
   Genes: k141_363_49

106. D-xylose transport via ABC system
   ATP [cytosol] + H2O [cytosol] + D-Xylose [extracellular space] -> ADP [cytosol] + H+ [cytosol] + Phosphate [cytosol] + D-Xylose [cytosol]
   Genes: k141_363_49 or k141_377_82

107. D-xylose transport in via proton symport
   H+ [extracellular space] + D-Xylose [extracellular space] -> H+ [cytosol] + D-Xylose [cytosol]
   Genes: k141_177_119

108. Zinc transport via ABC system, EC 3.6.3.5
   ATP [cytosol] + H2O [cytosol] + Zinc [extracellular space] -> ADP [cytosol] + H+ [cytosol] + Phosphate [cytosol] + Zinc [cytosol]
   Genes: k141_189_27 or k141_363_49 or k141_449_1 or (k141_363_49 and k141_50_121) or (k141_425_1 and k141_50_121) or (k141_50_121 and k141_65_15) or (k141_449_2 and k141_50_121 and k141_65_15)

109. Facilitated diffusion
   Folate [extracellular space] -> Folate [cytosol]
   Genes: k141_421_152

110. Acetoin transport via ABC system
   R Acetoin [extracellular space] + ATP [cytosol] + H2O [cytosol] -> R Acetoin [cytosol] + ADP [cytosol] + H+ [cytosol] + Phosphate [cytosol]
   Genes: k141_526_131 or (k141_377_83 and k141_479_80)

111. Acetoin efflux  via ABC system
   R Acetoin [cytosol] + ATP [cytosol] + H2O [cytosol] -> R Acetoin [extracellular space] + ADP [cytosol] + H+ [cytosol] + Phosphate [cytosol]
   Genes: k141_377_83 and k141_479_80

112. Choline transport via ABC system
   ATP [cytosol] + Choline [extracellular space] + H2O [cytosol] -> ADP [cytosol] + Choline [cytosol] + H+ [cytosol] + Phosphate [cytosol]
   Genes: k141_32_58 or k141_413_59 or k141_526_15 or (k141_32_58 and k141_32_59 and k141_451_12)

113. T00114b
   ATP [cytosol] + Choline [cytosol] + H2O [cytosol] -> ADP [cytosol] + Choline [extracellular space] + H+ [cytosol] + Phosphate [cytosol]
   Genes: k141_526_15

114. Cobalt (Co+2) transport via diffusion (extracellular to cytoplasm)
   Co2+ [cytosol] <-> Co2+ [extracellular space]
   Genes: k141_177_47 or k141_484_28 or k141_54_15

115. Cobalt transport via ABC system
   ATP [cytosol] + Co2+ [extracellular space] + H2O [cytosol] -> ADP [cytosol] + Co2+ [cytosol] + H+ [cytosol] + Phosphate [cytosol]
   Genes: k141_413_62 or k141_421_32

116. Copper transport via ABC system, EC 3.6.3.4
   ATP [cytosol] + Copper [extracellular space] + H2O [cytosol] -> ADP [cytosol] + Copper [cytosol] + H+ [cytosol] + Phosphate [cytosol]
   Genes: k141_65_205

117. Copper export via ATPase, EC 3.6.3.4
   ATP [cytosol] + Copper [cytosol] + H2O [cytosol] -> ADP [cytosol] + Copper [extracellular space] + H+ [cytosol] + Phosphate [cytosol]
   Genes: k141_65_205

118. D-methionine transport via ABC system
   ATP [cytosol] + H2O [cytosol] + D-Methionine [extracellular space] -> ADP [cytosol] + H+ [cytosol] + D-Methionine [cytosol] + Phosphate [cytosol]
   Genes: k141_32_58 or k141_479_80 or k141_526_55 or (k141_129_34 and k141_32_59)

119. Methionine antiporter
   H+ [extracellular space] + D-Methionine [cytosol] -> H+ [cytosol] + D-Methionine [extracellular space]
   Genes: k141_159_8

120. Magnesium transport via ABC system, EC 3.6.3.2
   ATP [cytosol] + H2O [cytosol] + Magnesium [extracellular space] -> ADP [cytosol] + H+ [cytosol] + Magnesium [cytosol] + Phosphate [cytosol]
   Genes: k141_177_47

121. Magnesium transport in/out via permease (no H+)
   Magnesium [cytosol] <-> Magnesium [extracellular space]
   Genes: k141_177_47 or k141_32_43 or k141_411_71 or k141_484_28 or k141_54_15

122. Manganese transport via ABC system, EC 3.6.3.35
   ATP [cytosol] + H2O [cytosol] + Manganese [extracellular space] -> ADP [cytosol] + H+ [cytosol] + Manganese [cytosol] + Phosphate [cytosol]
   Genes: k141_449_1 or k141_65_194 or (k141_425_1 and k141_50_121)

123. Mn2t
   2 H+ [extracellular space] + Manganese [cytosol] -> 2 H+ [cytosol] + Manganese [extracellular space]
   Genes: k141_451_29

124. Manganese transport in via proton symport
   H+ [extracellular space] + Manganese [extracellular space] -> H+ [cytosol] + Manganese [cytosol]
   Genes: k141_451_29

125. Molybdate transport via ABC system, EC 3.6.3.29
   ATP [cytosol] + H2O [cytosol] + Molybdate [extracellular space] -> ADP [cytosol] + H+ [cytosol] + Molybdate [cytosol] + Phosphate [cytosol]
   Genes: k141_145_45 or k141_413_62 or k141_451_12 or k141_469_123

126. T06232b, EC 3.6.3.29
   ATP [cytosol] + H2O [cytosol] + Molybdate [cytosol] -> ADP [cytosol] + H+ [cytosol] + Molybdate [extracellular space] + Phosphate [cytosol]
   Genes: k141_145_45

127. Nickel transport via ABC system, EC 3.6.3.24
   ATP [cytosol] + H2O [cytosol] + Nickel [extracellular space] -> ADP [cytosol] + H+ [cytosol] + Nickel [cytosol] + Phosphate [cytosol]
   Genes: k141_129_34 or k141_421_152

128. Nickel transport in/out via permease(noH+)
   Nickel [cytosol] <-> Nickel [extracellular space]
   Genes: k141_484_28

129. D-ribose transport via ABC system, EC 3.6.3.17
   ATP [cytosol] + H2O [cytosol] + D-Ribose [extracellular space] -> ADP [cytosol] + H+ [cytosol] + Phosphate [cytosol] + D-Ribose [cytosol]
   Genes: k141_363_49 or k141_377_82 or k141_421_152 or k141_543_24

130. D ribose transport out via ABC system
   ATP [cytosol] + H2O [cytosol] + D-Ribose [cytosol] -> ADP [cytosol] + H+ [cytosol] + Phosphate [cytosol] + D-Ribose [extracellular space]
   Genes: k141_363_49

Subsystem: Transport